One subsystem of carve_LBmedium_gram_Btheta (inestm28/BioinformaticsDissertation2022), a genome-scale metabolic model of an organism or community that the file does not name: 11 reactions and 10 genes.
The model file names no subsystems; reactions are grouped by the subsystem or pathway that their identifiers have in BiGG, VMH, KEGG or MetaCyc, so a group may be only a fragment of its pathway.

- H2O + Two linked disacharide pentapeptide and tripeptide murein units (uncrosslinked, middle of chain) -> D-Alanine + Two linked disacharide tetrapeptide and tripeptide murein units (uncrosslinked, middle of chain) in the periplasm. Murein D,D-carboxypeptidase (murein5p3p) (periplasm) (EC 3.4.16.4), encoded by WP_011108299.1 or WP_011108699.1.
- 2 Undecaprenyl-diphospho-N-acetylmuramoyl-(N-acetylglucosamine)-L-ala-D-glu-meso-2,6-diaminopimeloyl-D-ala-D-ala [cytosol] -> 2 H+ [cytosol] + Two linked disacharide pentapeptide murein units (uncrosslinked, middle of chain) [periplasm] + 2 Undecaprenyl diphosphate [cytosol]. Murein polymerizing transglycosylase, encoded by WP_008763712.1 or WP_011107146.1 or WP_011107425.1 or WP_011108840.1 or (WP_008763712.1 and WP_011107146.1) or (WP_008763712.1 and WP_011107425.1) or (WP_008763712.1 and WP_011107650.1).
- Two linked disacharide pentapeptide murein units (uncrosslinked, middle of chain) -> D-Alanine + Two disacharide linked murein units, pentapeptide crosslinked tetrapeptide (A2pm->D-ala) (middle of chain) in the periplasm. Murein crosslinking transpeptidase 1A:(A2pm->D-ala) (periplasm), encoded by WP_008762750.1 or WP_011107425.1 or WP_162303159.1.
- H2O + Two disacharide linked murein units, pentapeptide crosslinked tetrapeptide (A2pm->D-ala) (middle of chain) -> D-Alanine + Two disacharide linked murein units, tetrapeptide corsslinked tetrapeptide (A2pm->D-ala) (middle of chain) in the periplasm. Murein D,D-carboxypeptidase (murein5px4p) (periplasm) (EC 3.4.16.4), encoded by WP_011108299.1 or WP_011108699.1.
- Two linked disacharide pentapeptide murein units (uncrosslinked, middle of chain) -> D-Alanyl-D-alanine + Two disacharide linked murein units, pentapeptide corsslinked tripeptide (A2pm->A2pm) (middle of chain) in the periplasm. Murein crosslinking transpeptidase 1B:(A2pm->A2pm) (periplasm), encoded by WP_008762750.1 or WP_011107425.1.
- H2O + Two disacharide linked murein units, pentapeptide corsslinked tripeptide (A2pm->A2pm) (middle of chain) -> D-Alanyl-D-alanine + Two disacharide linked murein units, tripeptide crosslinked tripeptide (A2pm->A2pm) (middle of chain) in the periplasm. Murein L,D-carboxypeptidase (murein5px3p) (periplasm) (EC 3.4.17.13), no gene assigned.
- H2O + Two linked disacharide pentapeptide murein units (uncrosslinked, middle of chain) -> D-Alanine + Two linked disacharide pentapeptide and tetrapeptide murein units (uncrosslinked, middle of chain) in the periplasm. Murein D,D-carboxypeptidase (murein5p5p) (periplasm) (EC 3.4.16.4), encoded by WP_011108299.1 or WP_011108699.1.
- H2O + Two linked disacharide pentapeptide and tetrapeptide murein units (uncrosslinked, middle of chain) -> D-Alanine + Two linked disacharide tetrapeptide murein units (uncrosslinked, middle of chain) in the periplasm. Murein D,D-carboxypeptidase (murein5p4p) (periplasm) (EC 3.4.16.4), encoded by WP_011108299.1 or WP_011108699.1.
- Two linked disacharide pentapeptide murein units (uncrosslinked, middle of chain) [periplasm] + Undecaprenyl-diphospho-N-acetylmuramoyl-(N-acetylglucosamine)-L-ala-D-glu-meso-2,6-diaminopimeloyl-D-ala-D-ala [cytosol] -> H+ [cytosol] + Three linked disacharide pentapeptide murein units (uncrosslinked, middle of chain) [periplasm] + Undecaprenyl diphosphate [cytosol]. Murein polymerizing transglycosylase 2 (three linked units), encoded by WP_008763712.1 or WP_011107146.1 or WP_011108318.1 or (WP_008763712.1 and WP_011107146.1) or (WP_008763712.1 and WP_011107425.1) or (WP_008763712.1 and WP_011107650.1).
- Three linked disacharide pentapeptide murein units (uncrosslinked, middle of chain) -> 2 D-Alanine + Three disacharide linked murein units (pentapeptide crosslinked tetrapeptide (A2pm->D-ala) tetrapeptide corsslinked tetrapeptide (A2pm->D-ala)) (middle of chain) in the periplasm. Murein crosslinking transpeptidase 1A:(A2pm->D-ala) (periplasm), encoded by WP_008762750.1 or WP_011107425.1 or WP_162303159.1.
- H2O + Three disacharide linked murein units (pentapeptide crosslinked tetrapeptide (A2pm->D-ala) tetrapeptide corsslinked tetrapeptide (A2pm->D-ala)) (middle of chain) -> D-Alanine + Three disacharide linked murein units (tetrapeptide crosslinked tetrapeptide (A2pm->D-ala) & tetrapeptide corsslinked tetrapeptide (A2pm->D-ala)) (middle of chain) in the periplasm. Murein D,D-carboxypeptidase (murein5px4px4p) (periplasm) (EC 3.4.16.4), encoded by WP_011108299.1 or WP_011108699.1.

Genes: WP_008762750.1, WP_011107425.1, WP_162303159.1, WP_011108299.1, WP_011108699.1, WP_008763712.1, WP_011107146.1, WP_011108840.1, WP_011107650.1, WP_011108318.1

Subsystem: Murein Biosynthesis